SRR9219854.asm1 (Gibbons-Lab/2021_microbiome_course_data): Aromatic Acid Breakdown
Organism: an organism or community that the file does not name
4 reactions and 7 genes.
The model file names no subsystems; reactions are grouped by the subsystem or pathway that their identifiers have in BiGG, VMH, KEGG or MetaCyc, so a group may be only a fragment of its pathway.

1. HPA permease
   3 Hydroxyphenylacetic acid C8H8O3 [periplasm] + H+ [periplasm] → 3 Hydroxyphenylacetic acid C8H8O3 [cytosol] + H+ [cytosol]
   Genes: k141_224_132

2. HPA monooxygenase, EC 1.14.13.3, 1.14.14.9
   3 Hydroxyphenylacetic acid C8H8O3 + H+ + Nicotinamide adenine dinucleotide - reduced + O2 → 3-4-Dihydroxyphenylacetate + H2O + Nicotinamide adenine dinucleotide  (cytosol)
   Genes: k141_20_15

3. OPET decarboxylase
   5-Carboxy-2-oxohept-3-enedioate + H+ → 2-Hydroxyhepta-2-4-dienedioate + CO2  (cytosol)
   Genes: k141_68_16

4. Phenylacetic acid transport via outer membrane porin
   Phenylacetic acid [extracellular space] ⇌ Phenylacetic acid [periplasm]
   Genes: k141_130_116 or k141_255_7 or k141_53_112 or k141_87_17

Genes: k141_224_132, k141_20_15, k141_68_16, k141_130_116, k141_255_7, k141_53_112, k141_87_17